KBase model GCF_000017585.1: Glyoxylate and dicarboxylate metabolism
Organism: Campylobacter hominis ATCC BAA-381
3 reactions and 1 gene.
The model file names no subsystems; reactions are grouped by the subsystem or pathway that their identifiers have in BiGG, VMH, KEGG or MetaCyc, so a group may be only a fragment of its pathway.

reaction | equation | compartment | EC | gene rule | PMID
10-Formyltetrahydrofolate amidohydrolase | H2O + 10-Formyltetrahydrofolate → Formate + H+ + Tetrahydrofolate | cytosol | 3.5.1.10 | CHAB381_RS05835 | -
glycolaldehyde:NAD+ oxidoreductase | H2O + NAD + Glycolaldehyde → NADH + 2 H+ + Glycolate | cytosol | 1.2.1.21 | - | -
Glycolate:oxygen 2-oxidoreductase | O2 + Glycolate → H2O2 + Glyoxalate | cytosol | 1.1.3.15 | - | -